Phenylalanine metabolism in Staphylococcus lugdunensis (strain N920143)
Subsystem of Path2Models BMID000000142318, a genome-scale metabolic model of Staphylococcus lugdunensis (strain N920143). It holds 5 reactions and 2 genes.
The model assigns no subsystems; reactions are grouped by the KEGG pathway of their KEGG reaction, so a group may be only a fragment of its pathway. Arrows are two-way because the pipeline did not curate directions.

1. L-Phenylalanine:2-oxoglutarate aminotransferase (MNXR32168_i), EC 2.6.1.1, 2.6.1.24, 2.6.1.42, 2.6.1.5, 2.6.1.57, 2.6.1.58, 2.6.1.60, 2.6.1.7, 2.6.1.9
   2-oxoglutarate + L-phenylalanine <-> keto-phenylpyruvate + L-glutamate  (intracellular)
   Genes: SLUG_20810

2. D-Phenylalanine:2-oxoglutarate aminotransferase (MNXR14849_i), EC 2.6.1.21
   2-oxoglutarate + D-phenylalanine zwitterion <-> keto-phenylpyruvate + D-glutamate  (intracellular)
   Genes: SLUG_11780

3. L-phenylalanine:NAD+ oxidoreductase (deaminating) (MNXR7121_i), EC 1.4.1.20, 1.4.1.9
   H2O + NAD(+) + L-phenylalanine <-> H(+) + NADH(2-) + NH4(+) + keto-phenylpyruvate  (intracellular)
   Genes: SLUG_20810

4. L-Phenylalanine:oxygen oxidoreductase (deaminating) (MNXR10200_i), EC 1.4.3.2
   H2O + dioxygen + L-phenylalanine <-> NH4(+) + keto-phenylpyruvate + hydrogen peroxide  (intracellular)
   Genes: SLUG_20810

5. L-phenylalanine:pyruvate aminotransferase (MNXR8072_i), EC 2.6.1.58
   pyruvate + L-phenylalanine <-> keto-phenylpyruvate + L-alanine zwitterion  (intracellular)
   Genes: SLUG_20810